One subsystem of Ligilactobacillus_salivarius_MAG_01_testmultiplegenomes (TheMEMOLab/SalmonMicrobialGenomeAtlas_SMGA), a genome-scale metabolic model of Ligilactobacillus salivarius: 3 reactions and 1 gene.

reaction | equation | compartment | EC | gene rule | PMID
Myo-Inositol 1-Phosphatase | Water + 1D-myo-inositol 1-phosphate(2-) => myo-inositol + hydrogenphosphate | cytosol | 3.1.3.25 | Ligilactobacillus_salivarius_MAG_01__testmultiplegenomes.RAST.CDS.285 | -
Myo-Inositol 3-Phosphatase | Water + 1D-myo-inositol 3-phosphate(2-) => myo-inositol + hydrogenphosphate | cytosol | 3.1.3.25 | Ligilactobacillus_salivarius_MAG_01__testmultiplegenomes.RAST.CDS.285 | -
Myo-Inositol 4-Phosphatase | Water + 1D-myo-inositol 4-phosphate(2-) => myo-inositol + hydrogenphosphate | cytosol | 3.1.3.25 | Ligilactobacillus_salivarius_MAG_01__testmultiplegenomes.RAST.CDS.285 | -

Subsystem: Inositol phosphate metabolism